consensus_com (YunliEricHsieh/IMIC): Reactions with no subsystem (part 148 of 167)
Organism: an organism or community that the file does not name
47517 reactions and 12005 genes.

- H2O + MNXM738834 => MNXM1 + MNXM584 in the cytosol_5. MNXR95769_c5, encoded by (HLX47_RS00675 and HLX47_RS00680) or (HLX47_RS00675 and HLX47_RS03215) or (HLX47_RS00680 and HLX47_RS03210) or (HLX47_RS03215 and HLX47_RS03210).
- H2O + MNXM91795 => MNXM1 + MNXM584 in the cytosol_5. MNXR107498_c5, encoded by HLX47_RS06980.
- H2O + MNXM3150 => H+ + MNXM1102189 in the extracellular space. MNXR190422_e1, encoded by HLX43_00560.
- H2O + MNXM1102189 => Phosphate + MNXM1103104 in the extracellular space. MNXR190448_e1, encoded by HLX43_00560.
- H2O + MNXM3148 => H+ + MNXM2182 in the extracellular space. MNXR94724_e1, encoded by HLX43_00560.
- H2O + MNXM2182 => Phosphate + MNXM1104207 in the extracellular space. MNXR190450_e1, encoded by HLX43_00560.
- H2O + MNXM2598 => H+ + MNXM1102173 in the extracellular space. MNXR190420_e1, encoded by HLX43_00560.
- H2O + MNXM1102173 => Phosphate + MNXM1105760 in the extracellular space. MNXR190452_e1, encoded by HLX43_00560.
- H2O + MNXM733912 => H+ + MNXM2183 in the extracellular space. MNXR152593_e1, encoded by HLX43_11055.
- H2O + MNXM2183 => Guanosine-e0 + Phosphate in the extracellular space. MNXR190454_e1, encoded by HLX43_11280 or HLX43_14085.
- H2O + MNXM728642 => 2 MNXM1 + MNXM1105858 + MNXM1137670 in the cytosol_1. MNXR154116_c1, encoded by HLX43_07095.
- H2O + MNXM739017 => MNXM59271 + MNXM3060 in the cytosol_1. MNXR152897_c1, encoded by HLX43_09725.
- H2O + MNXM3060 => MNXM1105935 + MNXM90585 in the cytosol_1. MNXR190619_c1, encoded by HLX43_14875.
- H2O + MNXM59271 => MNXM1107671 + MNXM1105731 in the cytosol_1. MNXR192670_c1, encoded by HLX43_03600.
- H2O + MNXM739017 => MNXM1105731 + MNXM63489 in the cytosol_1. MNXR152899_c1, encoded by HLX43_03600.
- H2O + MNXM63489 => MNXM1107671 + MNXM3060 in the cytosol_1. MNXR192674_c1, encoded by HLX43_09725.
- H2O + MNXM63489 => MNXM1105935 + MNXM734072 in the cytosol_1. MNXR152895_c1, encoded by HLX43_09725.
- H2O + MNXM734072 => MNXM1107671 + MNXM90585 in the cytosol_1. MNXR152961_c1, encoded by HLX43_09725.
- H2O + MNXM739017 => MNXM1105935 + MNXM737948 in the cytosol_1. MNXR152901_c1, no gene assigned.
- H2O + MNXM737948 => MNXM59271 + MNXM90585 in the cytosol_1. MNXR152963_c1, encoded by HLX43_09890.
- H2O + MNXM737948 => MNXM1105731 + MNXM734072 in the cytosol_1. MNXR152965_c1, encoded by HLX43_05490.
- H2O + MNXM8670 => MNXM1 + MNXM114 + MNXM29 in the cytosol_1. MNXR137142_c1, encoded by HLX43_14645.
- H2O + MNXM1094047 => MNXM114 + MNXM741173 + MNXM1107769 in the cytosol_1. MNXR154648_c1, encoded by HLX43_14645.
- H2O + MNXM1093318 => MNXM741173 + MNXM29 + MNXM1106164 in the cytosol_1. MNXR154649_c1, encoded by HLX43_14645.
- H2O + MNXM1093069 => MNXM37 + 2 MNXM29 in the cytosol_1. MNXR154650_c1, encoded by HLX43_14645.
- H2O + MNXM1094117 => MNXM741173 + MNXM29 + MNXM737787 in the cytosol_1. MNXR154651_c1, encoded by HLX43_14645.
- H2O + MNXM739962 => MNXM114 + MNXM29 in the cytosol_1. MNXR152982_c1, no gene assigned.
- H2O + MNXM1107797 => MNXM1105858 + MNXM1137670 in the cytosol_1. MNXR151156_c1, no gene assigned.
- Cellulose (n=4 repeating units) + H2O => 2 Cellobiose in the extracellular space. MNXR96584_e1, encoded by HLX43_07785 or HLX43_09770 or HLX43_14845 or (HLX43_09770 and HLX43_09775) or (HLX43_09770 and HLX43_14845) or (HLX43_09770 and HLX43_09775 and HLX43_14860) or (HLX43_09770 and HLX43_09775 and HLX43_14280 and HLX43_14860).
- H2O + MNXM1547 => MNXM1 + MNXM90 + MNXM58 in the cytosol_1. MNXR96704_c1, encoded by HLX43_02700 or (HLX43_04240 and HLX43_14525 and HLX43_14530 and HLX43_14535).
- 4 H+ + O2 + 4 MNXM734750 => 4 Copper + 2 H2O in the extracellular space. MNXR96948_e1, encoded by HLX43_01480.
- H2O + MNXM725918 => MNXM1105858 + MNXM1105810 in the cytosol_1. MNXR153570_c1, encoded by HLX43_08040.
- H2O + MNXM1231 => MNXM729302 + MNXM39 in the cytosol_1. MNXR99615_c1, encoded by HLX43_04090.
- H2O + MNXM1103964 => MNXM1137670 + MNXM1108175 in the cytosol_1. MNXR151690_c1, encoded by HLX43_14020.
- MNXM738130 => MNXM8348 in the cytosol_1. MNXR145021_c1, encoded by HLX43_02090 or HLX43_02095 or HLX43_05905.
- H2O + MNXM727715 => 2 MNXM29 in the cytosol_1. MNXR100345_c1, encoded by HLX43_01080.
- 2 Reduced glutathione + Hydrogen peroxide => Oxidized glutathione + 2 H2O in the extracellular space. MNXR100446_e1, encoded by HLX43_07070 or HLX43_14815.
- Reduced glutathione + H2O => Cys Gly + L-Glutamate in the extracellular space. MNXR100136_e1, encoded by HLX43_08435.
- H2O + MNXM1104432 => MNXM1137670 + MNXM1108175 in the cytosol_1. MNXR145403_c1, encoded by HLX43_00395.
- Lactose + H2O => D-Galactose + D-Glucose in the extracellular space. MNXR145403_e1, no gene assigned.
- H2O + MNXM34808 => MNXM1 + MNXM402 + MNXM1106082 in the cytosol_1. MNXR101183_c1, encoded by HLX43_08325.
- H2O + MNXM1106082 => MNXM1 + MNXM66 + MNXM218 in the cytosol_1. MNXR145114_c1, encoded by HLX43_06540.
- Two linked disacharide pentapeptide murein units (uncrosslinked, middle of chain) => D-Alanine + Two disacharide linked murein units, pentapeptide crosslinked tetrapeptide (A2pm->D-ala) (middle of chain) in the extracellular space. MNXR145560_e1, encoded by HLX43_02350.
- Two linked disacharide pentapeptide murein units (uncrosslinked, middle of chain) => D-Alanyl-D-alanine + Two disacharide linked murein units, pentapeptide corsslinked tripeptide (A2pm->A2pm) (middle of chain) in the extracellular space. MNXR152188_e1, encoded by HLX43_02350.
- Three linked disacharide pentapeptide murein units (uncrosslinked, middle of chain) => 2 D-Alanine + Three disacharide linked murein units (pentapeptide crosslinked tetrapeptide (A2pm->D-ala) tetrapeptide corsslinked tetrapeptide (A2pm->D-ala)) (middle of chain) in the extracellular space. MNXR152190_e1, encoded by HLX43_00400 or HLX43_09390 or HLX43_09885 or HLX43_12460.
- Two linked disacharide pentapeptide murein units (uncrosslinked, middle of chain) + H2O => D-Alanine + Two linked disacharide pentapeptide and tetrapeptide murein units (uncrosslinked, middle of chain) in the extracellular space. MNXR145562_e1, encoded by HLX43_00400 or HLX43_09390 or HLX43_09885 or HLX43_12460.
- Two linked disacharide pentapeptide murein units (uncrosslinked, middle of chain) + H2O => D-Alanyl-D-alanine + Two linked disacharide pentapeptide and tripeptide murein units (uncrosslinked, middle of chain) in the extracellular space. MNXR152206_e1, encoded by HLX43_08365.
- H2O + MNXM1104130 => MNXM1137670 + MNXM1093344 in the cytosol_1. MNXR145626_c1, encoded by HLX43_00700.
- H2O + MNXM1093344 => MNXM1137670 + MNXM1104039 in the cytosol_1. MNXR188425_c1, encoded by HLX43_00700 or HLX43_13620.
- H2O + MNXM1104039 => MNXM1137670 + MNXM1104617 in the cytosol_1. MNXR188423_c1, encoded by HLX43_00700 or HLX43_13620.
- H2O + MNXM1104617 => MNXM1137670 + MNXM1104527 in the cytosol_1. MNXR188421_c1, encoded by HLX43_00700 or HLX43_13620.
- H2O + MNXM1104527 => MNXM1137670 + MNXM1106000 in the cytosol_1. MNXR183534_c1, encoded by HLX43_00700 or HLX43_13620.
- H2O + MNXM1106000 => 2 MNXM1137670 in the cytosol_1. MNXR184967_c1, encoded by HLX43_04835 and HLX43_15755.
- MNXM1106000 => MNXM1106022 in the cytosol_1. MNXR145720_c1, encoded by HLX43_15420.
- MNXM1106022 => MNXM1106000 in the cytosol_1. MNXR145720_c1_r, encoded by HLX43_15420.
- H2O + MNXM1106000 => 2 MNXM1105027 in the cytosol_1. MNXR192194_c1, encoded by HLX43_03080.
- MNXM1106022 => MNXM1106002 in the cytosol_1. MNXR145722_c1_r, encoded by HLX43_04915.
- H2O + MNXM1106002 => 2 MNXM1105027 in the cytosol_1. MNXR192195_c1, encoded by HLX43_00670.
- MNXM1106002 => MNXM1106022 in the cytosol_1. MNXR145722_c1, encoded by HLX43_04915.
- 2 H2O + MNXM737241 => 2 MNXM1137670 in the cytosol_1. MNXR145628_c1, encoded by HLX43_06470.
- H2O + MNXM726951 => MNXM144 + MNXM1107769 in the cytosol_1. MNXR145207_c1, encoded by HLX43_12145.
- H2O + MNXM2074 => MNXM9 + MNXM222 in the cytosol_1. MNXR102543_c1, encoded by HLX43_00550 or HLX43_12240.
- Phosphatidylethanolamine (didodecanoyl, n-C12:0) + H2O => H+ + Dodecanoate (n-C12:0) + MNXM34808 in the extracellular space. MNXR102974_e1, no gene assigned.
- Phosphatidylethanolamine (ditetradec-7-enoyl, n-C14:1) + H2O => H+ + Tetradecenoate (n-C14:1) + MNXM3447 in the extracellular space. MNXR102976_e1, no gene assigned.
- Phosphatidylethanolamine (dihexadec-9enoyl, n-C16:1) + H2O => H+ + Hexadecenoate (n-C16:1) + 2-Acyl-sn-glycero-3-phosphoethanolamine (n-C16:1) in the extracellular space. MNXR102978_e1, no gene assigned.
- H2O + MNXM1108339 => MNXM1108175 + MNXM1104180 in the cytosol_1. MNXR146220_c1, encoded by HLX43_06395.
- H2O + MNXM1104180 => MNXM1137670 + MNXM1105810 in the cytosol_1. MNXR189862_c1, encoded by HLX43_09770 or (HLX43_07785 and HLX43_09775) or (HLX43_09770 and HLX43_09775) or (HLX43_09770 and HLX43_15715).
- H2O + MNXM1104180 => MNXM1137670 + MNXM729613 in the cytosol_1. MNXR146419_c1, encoded by HLX43_02365.
- H2O + MNXM1104180 => MNXM1105026 + MNXM729613 in the cytosol_1. MNXR173117_c1, encoded by HLX43_00670.
- H2O + MNXM1104180 => MNXM1105027 + MNXM729613 in the cytosol_1. MNXR173118_c1, encoded by HLX43_08340.
- H2O + MNXM1106005 => 2 MNXM1105935 in the cytosol_1. MNXR190172_c1, encoded by HLX43_07040 or HLX43_11290.
- H2O + MNXM726888 => 2 MNXM1105026 in the cytosol_1. MNXR146825_c1, encoded by HLX43_09110.
- H2O + MNXM726888 => 2 MNXM1137670 in the cytosol_1. MNXR151542_c1, encoded by HLX43_14545.
- H2O + MNXM4428 => MNXM26 + MNXM729302 in the cytosol_1. MNXR95815_c1, no gene assigned.
- H2O + MNXM739483 => MNXM1 + MNXM729595 + MNXM737340 in the cytosol_1. MNXR99706_c1, no gene assigned.
- H2O + MNXM892 => 2 MNXM1 + MNXM9 + MNXM727604 in the cytosol_1. MNXR126095_c1, encoded by HLX43_04865.
- H2O + MNXM1819 => MNXM729302 + MNXM331 in the cytosol_1. MNXR107063_c1, encoded by HLX43_12895.
- MNXM732477 => H2O + MNXM727325 in the cytosol_1. MNXR147661_c1, encoded by HLX43_00370 or HLX43_01005 or HLX43_09685 or HLX43_12655.
- MNXM1836 => H2O + MNXM727325 in the cytosol_1. MNXR147685_c1, encoded by HLX43_00435 or HLX43_00620 or HLX43_00890 or HLX43_02155 or HLX43_02385 or HLX43_02740 or HLX43_03360 or HLX43_03415 or HLX43_03475 or HLX43_03495 or HLX43_04605 or HLX43_04840 or HLX43_04845 or HLX43_04850 or HLX43_04915 or HLX43_04920 or HLX43_06905 or HLX43_06960 or HLX43_06985 or HLX43_07320 or HLX43_07670 or HLX43_08395 or HLX43_08920 or HLX43_09735 or HLX43_11020 or HLX43_11280 or HLX43_11560 or HLX43_11825 or HLX43_12155 or HLX43_12310 or HLX43_12655 or HLX43_12780 or HLX43_12895 or HLX43_13200 or HLX43_15110 and HLX43_04165 or HLX43_05985 and HLX43_08785 or HLX43_15960 and HLX43_08810 and HLX43_12455 and HLX43_13045 and HLX43_15745 or HLX43_03280.
- H2O + MNXM4752 => MNXM9 + MNXM694 in the cytosol_1. MNXR103265_c1, encoded by HLX43_04230.
- H2O + MNXM3867 => MNXM9 + MNXM526 in the cytosol_1. MNXR105353_c1, encoded by HLX43_05155.
- MNXM1734 => H2O + MNXM1627 in the cytosol_1. MNXR99957_c1, no gene assigned.
- H2O + MNXM2239 => MNXM729302 + MNXM383 in the cytosol_1. MNXR154639_c1, encoded by HLX43_07320.
- H2O + MNXM1106813 => MNXM1105026 + MNXM1103987 in the cytosol_1. MNXR148076_c1, encoded by HLX43_00435 or HLX43_00890 or HLX43_03495 or HLX43_06905 or HLX43_07320.
- H2O + MNXM1104129 => MNXM1105934 + MNXM732114 in the cytosol_1. MNXR148201_c1, no gene assigned.
- H2O + MNXM1104521 => MNXM1105934 + MNXM729462 in the cytosol_1. MNXR148588_c1, encoded by HLX43_03475.
- H2O + MNXM1103327 => MNXM1137670 + MNXM1107777 in the cytosol_1. MNXR190732_c1, encoded by HLX43_06680.
- H2O + MNXM2806 => MNXM1105856 + MNXM376 in the cytosol_1. MNXR109344_c1, encoded by HLX43_14275.
- H2O + MNXM3356 => MNXM1105856 + MNXM1855 in the cytosol_1. MNXR109345_c1, encoded by HLX43_14030.
- MNXM1107905 => MNXM13 + MNXM1106156 in the cytosol_1. MNXR191991_c1, encoded by HLX43_02320 or HLX43_02740 or HLX43_11280 and HLX43_07670.
- H2O + MNXM3208 => MNXM729302 + MNXM728199 in the cytosol_1. MNXR95816_c1, encoded by HLX43_03505 and HLX43_03690.
- H2O + MNXM1545 => MNXM729302 + MNXM1122 in the cytosol_1. MNXR109682_c1, encoded by HLX43_02745 or HLX43_11275.
- H2O + MNXM1092627 => MNXM729302 + MNXM217 in the cytosol_1. MNXR109702_c1, no gene assigned.
- H2O + MNXM1104465 => 2 MNXM1 + MNXM727276 + MNXM738432 in the cytosol_1. MNXR125932_c1, encoded by HLX43_09115.
- H2O + MNXM7311 => 2 MNXM95327 in the cytosol_1. MNXR106363_c1, encoded by HLX43_02320 or HLX43_02740 or HLX43_11280 and HLX43_07670.
- H2O + MNXM731053 => MNXM1137670 + MNXM162349 in the cytosol_1. MNXR135237_c1, encoded by HLX43_00620 or HLX43_01005 or HLX43_04845 or HLX43_04850 or HLX43_09735.
- H2O + MNXM731274 => MNXM729302 + MNXM739620 in the cytosol_1. MNXR148454_c1, encoded by HLX43_00795.
- H2O + MNXM734337 => MNXM741173 + MNXM726751 in the cytosol_1. MNXR135277_c1, encoded by HLX43_01480 or HLX43_11475 or HLX43_14510.
- H2O + MNXM727115 => MNXM1105934 + MNXM737637 in the cytosol_1. MNXR148823_c1, encoded by HLX43_09460.
- H2O + MNXM7214 => MNXM1137670 + MNXM728224 in the cytosol_1. MNXR149043_c1, encoded by HLX43_14195.
- H2O + MNXM2806 => MNXM1105858 + MNXM376 in the cytosol_1. MNXR190490_c1, encoded by HLX43_09460.
- H2O + MNXM5970 => MNXM1104679 + MNXM88342 in the cytosol_1. MNXR189594_c1, encoded by HLX43_10255 or HLX43_14290 and HLX43_15055 or HLX43_06740.
- H2O + MNXM162484 => MNXM1 + MNXM236 + MNXM740696 in the cytosol_1. MNXR136038_c1, no gene assigned.
- H2O + MNXM1103962 => 2 MNXM1 + MNXM727276 + MNXM2976 in the cytosol_1. MNXR188754_c1, no gene assigned.
- H2O + MNXM735506 => 2 MNXM1 + MNXM727276 + MNXM1108069 in the cytosol_1. MNXR153474_c1, no gene assigned.
- H2O + MNXM741812 => 2 MNXM1 + MNXM727276 + MNXM1108303 in the cytosol_1. MNXR153479_c1, no gene assigned.
- H2O + MNXM1105681 => 2 MNXM1 + MNXM727276 + MNXM727959 in the cytosol_1. MNXR191312_c1, no gene assigned.
- H2O + MNXM1104071 => 2 MNXM1 + MNXM727276 + MNXM3995 in the cytosol_1. MNXR190990_c1, no gene assigned.
- H2O + MNXM1104037 => 2 MNXM1 + MNXM727276 + MNXM5607 in the cytosol_1. MNXR189199_c1, no gene assigned.
- H2O + MNXM1104493 => 2 MNXM1 + MNXM727276 + MNXM1107770 in the cytosol_1. MNXR146771_c1, encoded by HLX43_10080.
- H2O + MNXM6129 => MNXM1 + MNXM11 + MNXM3196 in the cytosol_1. MNXR111800_c1, encoded by HLX43_06340.
- MNXM77048 + 2 MNXM8977 => 2 MNXM1 + MNXM723084 + 2 MNXM9034 in the cytosol_1. MNXR142453_c1, encoded by HLX43_00795.
- H2O + MNXM8368 => MNXM13 + MNXM6115 + MNXM12601 in the cytosol_1. MNXR111784_c1, encoded by HLX43_03510 or HLX43_04280.
- 2 MNXM8977 + MNXM6387 => 2 MNXM1 + 2 MNXM9034 + MNXM732531 in the cytosol_1. MNXR111954_c1, encoded by HLX43_03185.
- 2 H2O + 4 MNXM730661 => MNXM735438 + 4 MNXM731896 in the cytosol_1. MNXR146842_c1, encoded by HLX43_13290 and HLX43_13295.
- H2O + MNXM735438 + MNXM734904 => MNXM732620 + MNXM255 + MNXM730543 in the cytosol_1. MNXR109199_c1, encoded by HLX43_00435 or HLX43_00890 or HLX43_03495 or HLX43_06905 or HLX43_07320.
- MNXM735438 + MNXM36534 => MNXM729302 + MNXM732620 + MNXM9073 in the cytosol_1. MNXR94907_c1, encoded by HLX43_00435 or HLX43_00620 or HLX43_00890 or HLX43_02155 or HLX43_02385 or HLX43_02740 or HLX43_03360 or HLX43_03415 or HLX43_03475 or HLX43_03495 or HLX43_04605 or HLX43_04840 or HLX43_04845 or HLX43_04850 or HLX43_04915 or HLX43_04920 or HLX43_06905 or HLX43_06960 or HLX43_06985 or HLX43_07320 or HLX43_07670 or HLX43_08395 or HLX43_08920 or HLX43_09735 or HLX43_11020 or HLX43_11280 or HLX43_11560 or HLX43_11825 or HLX43_12155 or HLX43_12310 or HLX43_12655 or HLX43_12780 or HLX43_12895 or HLX43_13200 or HLX43_15110 and HLX43_04165 or HLX43_05985 and HLX43_08785 or HLX43_15960 and HLX43_08810 and HLX43_12455 and HLX43_13045 and HLX43_15745 or HLX43_03280.
- MNXM735438 + MNXM3508 => MNXM729302 + MNXM732620 + MNXM9072 in the cytosol_1. MNXR95086_c1, encoded by HLX43_13215.
- H2O + MNXM735438 + MNXM2704 => MNXM729302 + MNXM732620 + MNXM5844 in the cytosol_1. MNXR109492_c1, encoded by HLX43_00435 or HLX43_00890 or HLX43_03495 or HLX43_06905 or HLX43_07320.
- MNXM735438 + MNXM732791 => MNXM732620 + MNXM730326 in the cytosol_1. MNXR147254_c1, encoded by HLX43_09645.
- H2O + MNXM735438 + MNXM7300 => MNXM729302 + MNXM732620 + MNXM3565 in the cytosol_1. MNXR97217_c1, encoded by HLX43_00435 or HLX43_00890 or HLX43_03495 or HLX43_06905 or HLX43_07320.
- 4 MNXM735438 + 2 MNXM734792 => 2 MNXM1 + 2 MNXM732620 + 2 MNXM1107908 + MNXM7176 in the cytosol_1. MNXR191237_c1, encoded by HLX43_14890.
- H2O + MNXM735438 + MNXM146538 => MNXM732620 + MNXM3565 + MNXM796 in the cytosol_1. MNXR111897_c1, encoded by HLX43_00435 or HLX43_00620 or HLX43_00890 or HLX43_02155 or HLX43_02385 or HLX43_02740 or HLX43_03360 or HLX43_03415 or HLX43_03475 or HLX43_03495 or HLX43_04605 or HLX43_04840 or HLX43_04845 or HLX43_04850 or HLX43_04915 or HLX43_04920 or HLX43_06905 or HLX43_06960 or HLX43_06985 or HLX43_07320 or HLX43_07670 or HLX43_08395 or HLX43_08920 or HLX43_09735 or HLX43_11020 or HLX43_11280 or HLX43_11560 or HLX43_11825 or HLX43_12155 or HLX43_12310 or HLX43_12655 or HLX43_12780 or HLX43_12895 or HLX43_13200 or HLX43_15110 and HLX43_04165 or HLX43_05985 and HLX43_08785 or HLX43_15960 and HLX43_08810 and HLX43_12455 and HLX43_13045 and HLX43_15745 or HLX43_03280.
- H2O + MNXM735438 + MNXM5122 => MNXM732620 + MNXM255 + MNXM3565 in the cytosol_1. MNXR111898_c1, encoded by HLX43_14890.
- MNXM735438 + MNXM1105120 => MNXM732620 + MNXM731654 in the cytosol_1. MNXR139179_c1, encoded by HLX51_10575.
- H2O + MNXM1106005 => 2 MNXM2138 in the cytosol_1. MNXR173074_c1, encoded by HLX43_14275.
- H2O + MNXM726890 => 2 MNXM1105026 in the cytosol_1. MNXR146826_c1, encoded by HLX43_00670.
- H2O + MNXM726889 => 2 MNXM1105027 in the cytosol_1. MNXR173093_c1, encoded by HLX43_14545.
- H2O + MNXM1107797 => MNXM1105856 + MNXM1105026 in the cytosol_1. MNXR173123_c1, encoded by HLX43_14545.
- H2O + MNXM1104129 => MNXM732114 + MNXM2543 in the cytosol_1. MNXR173336_c1, encoded by HLX43_14030.
- H2O + MNXM1104521 => MNXM729462 + MNXM2543 in the cytosol_1. MNXR169131_c1, encoded by HLX43_00395.
- H2O + MNXM727115 => MNXM737637 + MNXM2543 in the cytosol_1. MNXR173393_c1, encoded by HLX43_11010.
- H2O + MNXM7214 => MNXM1105026 + MNXM728224 in the cytosol_1. MNXR173405_c1, encoded by HLX43_14275.
- H2O + MNXM7214 => MNXM1105027 + MNXM728224 in the cytosol_1. MNXR173406_c1, encoded by HLX43_14275.
- H2O + MNXM1103327 => MNXM1105026 + MNXM1107777 in the cytosol_1. MNXR166700_c1, encoded by HLX43_14275.
- H2O + MNXM1103327 => MNXM1105027 + MNXM1107777 in the cytosol_1. MNXR173408_c1, encoded by HLX43_00370 or HLX43_01005 or HLX43_09685 or HLX43_12655.
- H2O + MNXM94643 => MNXM1105026 in the cytosol_1. MNXR173460_c1, encoded by HLX43_13200.
- H2O + MNXM1104008 => MNXM1105999 + MNXM731834 in the cytosol_1. MNXR151354_c1, encoded by HLX43_04230.
- H2O + MNXM74779 => MNXM9 + MNXM73875 in the cytosol_1. MNXR118016_c1, encoded by HLX43_13655.
- H2O + MNXM11529 => MNXM9 + MNXM1108092 in the cytosol_1. MNXR122463_c1, encoded by HLX43_12155.
- H2O + MNXM739998 => MNXM9 + MNXM737493 in the cytosol_1. MNXR182088_c1, no gene assigned.
- H2O + MNXM734045 => MNXM9 + MNXM734042 in the cytosol_1. MNXR182089_c1, no gene assigned.
- H2O + MNXM1108462 => MNXM9 + MNXM739992 in the cytosol_1. MNXR182090_c1, encoded by HLX43_14890.
- 2 MNXM8977 + MNXM680680 => 4 MNXM1 + 2 MNXM9034 + MNXM732531 in the cytosol_1. MNXR182411_c1, no gene assigned.
- MNXM1100579 + MNXM114455 => MNXM11 + MNXM1100527 in the cytosol_1. MNXR119576_c1, encoded by HLX43_14620 or HLX43_15565.
- 6 H2O + cpd90008 => 6 Maltose + D-Glucose in the extracellular space. rxn90034_c1, encoded by HLX43_11880 or HLX43_15520.
- 499 H2O + cpd90020 => 500 D-Glucose in the extracellular space. rxn90112_c1, no gene assigned.
- MNXM730266 => MNXM23 + MNXM172 in the cytosol_1. MNXR151678_c1, encoded by HLX51_05070.
- H2O + MNXM367 => MNXM1 + MNXM90 + MNXM66 in the cytosol_1. MNXR100410_c1, encoded by HLX51_05690.
- MNXM1805 => MNXM13 + MNXM114184 in the cytosol_1. MNXR110387_c1, encoded by HLX51_00250.
- H2O + MNXM114184 => MNXM584 in the cytosol_1. MNXR173297_c1, encoded by HLX43_13760.
- MNXM916 => MNXM1 + H2O + MNXM911 in the cytosol_1. MNXR95853_c1, encoded by HLX51_13125 and HLX51_10805 or HLX51_01090 and HLX51_12170 or HLX51_10900.
- H2O + MNXM729872 => MNXM1105732 + MNXM1106761 in the cytosol_1. MNXR123348_c1, encoded by HLX51_10095.
- H2O + MNXM83848 => 2 MNXM1 + MNXM727276 + MNXM83847 in the cytosol_1. MNXR135801_c1, encoded by HLX51_03385 and HLX51_01135 and HLX51_08370 and HLX51_08995 and HLX51_03995 and HLX51_10030 and HLX51_05920 and HLX51_02470 and HLX51_11335 and HLX51_05910 or HLX51_01095.
- H2O + MNXM146502 => MNXM1 + MNXM1106891 + MNXM83847 in the cytosol_1. MNXR135887_c1, encoded by HLX51_09450.
- H2O + MNXM2063 => MNXM9 + MNXM1105941 in the cytosol_1. MNXR189729_c1, encoded by HLX51_04545.
- H2O + MNXM1137 => MNXM1 + MNXM13 + MNXM114184 in the cytosol_1. MNXR110012_c1, encoded by HLX51_06735.
- H2O + MNXM1106687 => MNXM1 + MNXM1104823 + MNXM1101474 in the cytosol_1. MNXR106766_c1, encoded by HLX51_00250.
- MNXM730266 => H2O + MNXM727976 in the cytosol_1. MNXR152228_c1, encoded by HLX51_03615.
- H2O + MNXM146497 => MNXM1 + MNXM734941 + MNXM83847 in the cytosol_1. MNXR135882_c1, encoded by HLX51_12630.
- MNXM728213 => H2O + MNXM555 in the cytosol_1. MNXR146201_c1, no gene assigned.
- H2O + MNXM5490 => 2 MNXM1 + MNXM66 + MNXM83847 in the cytosol_1. MNXR135863_c1, encoded by HLX51_09835 and HLX51_02715.
- H2O + MNXM1137 => MNXM1 + MNXM13 + MNXM738834 in the cytosol_1. MNXR134600_c1, encoded by HLX51_03385 and HLX51_01135 and HLX51_08370 and HLX51_03995 and HLX51_08995 and HLX51_10030 and HLX51_05920 and HLX51_02470 and HLX51_11335 and HLX51_05910 or HLX51_01095.
- H2O + MNXM91795 => MNXM1 + MNXM584 in the cytosol_1. MNXR107498_c1, no gene assigned.
- H2O + MNXM728642 => 2 MNXM1 + MNXM1105858 + MNXM1137670 in the cytosol_12. MNXR154116_c12, no gene assigned.
- MNXM733515 => MNXM1093344 in the cytosol_12. MNXR95153_c12, encoded by HLV32_RS04315 or HLV32_RS06910 or HLV32_RS08205 or HLV32_RS11835.
- H2O + MNXM2806 => MNXM1105858 + MNXM376 in the cytosol_12. MNXR190490_c12, encoded by HLV32_RS11835.
- H2O + MNXM2806 => MNXM376 + MNXM1105856 in the cytosol_12. MNXR109344_c12, encoded by HLV32_RS04845 or HLV32_RS11605.
- H2O + MNXM739017 => MNXM59271 + MNXM3060 in the cytosol_12. MNXR152897_c12, no gene assigned.
- H2O + MNXM3060 => MNXM1105935 + MNXM90585 in the cytosol_12. MNXR190619_c12, encoded by HLV32_RS03840 or HLV32_RS10780.
- H2O + MNXM3 + MNXM90585 => MNXM40333 + MNXM1104008 in the cytosol_12. MNXR152985_c12, encoded by HLV40_RS06760.
- H2O + MNXM1104008 => MNXM1105999 + MNXM731834 in the cytosol_12. MNXR151354_c12, encoded by HLV32_RS07560 or HLV32_RS07465 or HLV32_RS07765.
- MNXM90585 + MNXM1107672 => H2O + MNXM734073 in the cytosol_12. MNXR152962_c12_r, encoded by HLV40_RS01005.
- H2O + MNXM734073 => MNXM90585 + MNXM1107672 in the cytosol_12. MNXR152962_c12, encoded by HLV40_RS01005.
- MNXM3060 + MNXM1107672 => H2O + MNXM63489 in the cytosol_12. MNXR192675_c12_r, encoded by HLV40_RS16255.
- H2O + MNXM63489 => MNXM1105935 + MNXM734072 in the cytosol_12. MNXR152895_c12, no gene assigned.
- H2O + MNXM734072 => MNXM1107671 + MNXM90585 in the cytosol_12. MNXR152961_c12, encoded by HLV32_RS06055.
- MNXM59271 + MNXM90585 => H2O + MNXM737949 in the cytosol_12. MNXR152964_c12_r, encoded by HLV40_RS05280.
- H2O + MNXM737949 => MNXM59271 + MNXM90585 in the cytosol_12. MNXR152964_c12, encoded by HLV40_RS02030.
- H2O + MNXM59271 => MNXM1105731 + MNXM1107671 in the cytosol_12. MNXR192670_c12, encoded by HLV32_RS11210.
- H2O + MNXM63489 => MNXM3060 + MNXM1107672 in the cytosol_12. MNXR192675_c12, encoded by HLV40_RS05670.
- H2O + MNXM739017 => MNXM1105731 + MNXM63489 in the cytosol_12. MNXR152899_c12, encoded by HLV32_RS11210.
- H2O + MNXM739017 => MNXM1105935 + MNXM737948 in the cytosol_12. MNXR152901_c12, no gene assigned.
- H2O + MNXM737948 => MNXM1105731 + MNXM734072 in the cytosol_12. MNXR152965_c12, encoded by HLV32_RS09550.
- H2O + MNXM4428 => MNXM729302 + MNXM26 in the cytosol_12. MNXR95815_c12, no gene assigned.
- H2O + MNXM8670 => MNXM1 + MNXM29 + MNXM114 in the cytosol_12. MNXR137142_c12, encoded by HLV32_RS00360.
- H2O + MNXM1094047 => MNXM741173 + MNXM114 + MNXM1107769 in the cytosol_12. MNXR154648_c12, encoded by HLV32_RS00360.
- H2O + MNXM1093318 => MNXM29 + MNXM741173 + MNXM1106164 in the cytosol_12. MNXR154649_c12, encoded by HLV32_RS00360.
- H2O + MNXM1093069 => 2 MNXM29 + MNXM37 in the cytosol_12. MNXR154650_c12, encoded by HLV32_RS00360.
- H2O + MNXM1094117 => MNXM29 + MNXM741173 + MNXM737787 in the cytosol_12. MNXR154651_c12, encoded by HLV32_RS00360.
- H2O + MNXM733261 => MNXM1 + MNXM1170 in the cytosol_12. MNXR151645_c12, encoded by HLV32_RS06870 and HLV32_RS09540.
- H2O + MNXM1107797 => MNXM1105858 + MNXM1137670 in the cytosol_12. MNXR151156_c12, encoded by HLV32_RS11710.
- H2O + MNXM730508 => D-Glucose + Methanol in the extracellular space. MNXR152136_e12, encoded by HLV32_RS10980.
- H2O + MNXM10816 => D-Glucose + Methanol in the extracellular space. MNXR96248_e12, no gene assigned.
- H2O + MNXM1547 => MNXM1 + MNXM90 + MNXM58 in the cytosol_12. MNXR96704_c12, encoded by HLV32_RS06410 and HLV32_RS06405 and HLV32_RS06400 and HLV32_RS06395.
- Thiosulfate + Hydrogen cyanide => H+ + Thiocyanate + Sulfite in the extracellular space. MNXR151670_e12, encoded by HLV32_RS10130.
- H2O + MNXM1101175 => MNXM1092492 in the cytosol_12. MNXR156131_c12, no gene assigned.
- H2O + MNXM1092492 => MNXM1 + MNXM26 + MNXM840 in the cytosol_12. MNXR154161_c12, no gene assigned.
- H2O + MNXM2290 => MNXM1 + MNXM1107981 + MNXM727276 in the cytosol_12. MNXR99130_c12, encoded by HLV32_RS11120.
- H2O + MNXM1106135 => MNXM1 + MNXM1107900 + MNXM727276 in the cytosol_12. MNXR151192_c12, encoded by HLV32_RS12145.
- H2O + MNXM725918 => MNXM1105858 + MNXM1105810 in the cytosol_12. MNXR153570_c12, encoded by HLV32_RS01975.
- MNXM1734 => H2O + MNXM1627 in the cytosol_12. MNXR99957_c12, encoded by HLV32_RS12430.
- MNXM738130 => MNXM8348 in the cytosol_12. MNXR145021_c12, no gene assigned.
- MNXM8348 => MNXM738131 in the cytosol_12. MNXR145022_c12, encoded by HLV32_RS08580.
- MNXM738131 => MNXM727744 in the cytosol_12. MNXR136010_c12_r, encoded by HLV32_RS06820.
- MNXM727744 => MNXM738131 in the cytosol_12. MNXR136010_c12, encoded by HLV32_RS06740.
- H2O + MNXM367 => H+ + Glycerol 3-phosphate + Choline in the extracellular space. MNXR100410_e12, encoded by HLV32_RS04140 or HLV32_RS10890.
- H2O + MNXM1106082 => MNXM1 + MNXM66 + MNXM218 in the cytosol_12. MNXR145114_c12, encoded by HLV32_RS10890.
- H2O + MNXM741693 => H+ + Glycerol 3-phosphate + L-Serine in the extracellular space. MNXR145117_e12, encoded by HLV32_RS04140 or HLV32_RS10890.
- H2O + MNXM1517 => H+ + Myo-Inositol + Glycerol 3-phosphate in the extracellular space. MNXR189644_e12, encoded by HLV32_RS00330.
- Lactose + H2O => D-Galactose + D-Glucose in the extracellular space. MNXR145403_e12, encoded by HLV32_RS08215.
- MNXM4641 => MNXM727819 in the cytosol_12. MNXR151709_c12, no gene assigned.
- H2O + MNXM734566 => MNXM732052 + MNXM1105857 in the cytosol_12. MNXR145536_c12, encoded by HLV32_RS02315 or HLV32_RS02295 or HLV32_RS08765 or (HLV32_RS03605 and HLV32_RS03610) or (HLV32_RS06575 and HLV32_RS08770) or (HLV32_RS08770 and HLV32_RS11670) or (HLV32_RS00395 and HLV32_RS11670 and HLV32_RS11675) or (HLV32_RS00390 and HLV32_RS11670 and HLV32_RS11675) or (HLV32_RS00385 and HLV32_RS11670 and HLV32_RS11675) or (HLV32_RS02115 and HLV32_RS05365 and HLV32_RS09475) or (HLV32_RS07010 and HLV32_RS07015 and HLV32_RS07020 and HLV32_RS07025).
- Two linked disacharide pentapeptide murein units (uncrosslinked, middle of chain) => D-Alanine + Two disacharide linked murein units, pentapeptide crosslinked tetrapeptide (A2pm->D-ala) (middle of chain) in the extracellular space. MNXR145560_e12, no gene assigned.
- Two linked disacharide pentapeptide murein units (uncrosslinked, middle of chain) => D-Alanyl-D-alanine + Two disacharide linked murein units, pentapeptide corsslinked tripeptide (A2pm->A2pm) (middle of chain) in the extracellular space. MNXR152188_e12, encoded by HLV32_RS06170 or HLV32_RS09260.
- Two linked disacharide pentapeptide murein units (uncrosslinked, middle of chain) + H2O => D-Alanine + Two linked disacharide pentapeptide and tetrapeptide murein units (uncrosslinked, middle of chain) in the extracellular space. MNXR145562_e12, encoded by HLV32_RS06170 or HLV32_RS09260.
- 2 H2O + MNXM737241 => 2 MNXM1137670 in the cytosol_12. MNXR145628_c12, no gene assigned.
- H2O + MNXM2074 => MNXM9 + MNXM222 in the cytosol_12. MNXR102543_c12, encoded by HLV32_RS00605 or HLV32_RS01365 or HLV32_RS05095 or HLV32_RS07595.
- Phosphatidylglycerophosphate (didodecanoyl, n-C12:0) + H2O => Phosphatidylglycerol (didodecanoyl, n-C12:0) + Phosphate in the extracellular space. MNXR102560_e12, no gene assigned.
- Phosphatidylglycerophosphate (ditetradecanoyl, n-C14:0) + H2O => Phosphatidylglycerol (ditetradecanoyl, n-C14:0) + Phosphate in the extracellular space. MNXR102561_e12, no gene assigned.
- Phosphatidylglycerophosphate (ditetradec-7-enoyl, n-C14:1) + H2O => Phosphatidylglycerol (ditetradec-7-enoyl, n-C14:1) + Phosphate in the extracellular space. MNXR102562_e12, no gene assigned.
- Phosphatidylglycerophosphate (dihexadecanoyl, n-C16:0) + H2O => Phosphatidylglycerol (dihexadecanoyl, n-C16:0) + Phosphate in the extracellular space. MNXR145980_e12, no gene assigned.
- Phosphatidylglycerophosphate (dihexadec-9-enoyl, n-C16:1) + H2O => Phosphatidylglycerol (dihexadec-9-enoyl, n-C16:1) + Phosphate in the extracellular space. MNXR145982_e12, no gene assigned.
- Phosphatidylglycerophosphate (dioctadecanoyl, n-C18:0) + H2O => Phosphatidylglycerol (dioctadecanoyl, n-C18:0) + Phosphate in the extracellular space. MNXR145984_e12, no gene assigned.
- Phosphatidylglycerophosphate (dioctadec-11-enoyl, n-C18:1) + H2O => Phosphatidylglycerol (dioctadec-11-enoyl, n-C18:1) + Phosphate in the extracellular space. MNXR102567_e12, no gene assigned.
- Phosphatidylethanolamine (didodecanoyl, n-C12:0) + H2O => H+ + Dodecanoate (n-C12:0) + MNXM34808 in the extracellular space. MNXR102974_e12, no gene assigned.
- Phosphatidylethanolamine (ditetradec-7-enoyl, n-C14:1) + H2O => H+ + Tetradecenoate (n-C14:1) + MNXM3447 in the extracellular space. MNXR102976_e12, no gene assigned.
- Phosphatidylethanolamine (dihexadec-9enoyl, n-C16:1) + H2O => H+ + Hexadecenoate (n-C16:1) + 2-Acyl-sn-glycero-3-phosphoethanolamine (n-C16:1) in the extracellular space. MNXR102978_e12, no gene assigned.
- H2O + MNXM1108339 => MNXM1105810 + MNXM1103964 in the cytosol_12. MNXR143330_c12, encoded by HLV32_RS03185.
- H2O + MNXM3356 => MNXM1855 + MNXM1105858 in the cytosol_12. MNXR190480_c12, encoded by HLV32_RS06575 or (HLV32_RS04310 and HLV32_RS11670).
- H2O + MNXM1104180 => MNXM1137670 + MNXM1105810 in the cytosol_12. MNXR189862_c12, encoded by HLV32_RS04590.
- MNXM737997 => MNXM46 + H2O in the cytosol_12. MNXR104718_c12, encoded by HLV32_RS02030.
- Undecaprenyl diphosphate + H2O => H+ + Undecaprenyl phosphate + Phosphate in the extracellular space. MNXR146667_e12, encoded by HLV32_RS03405 or HLV32_RS03445 or HLV32_RS04565.
- H2O + MNXM1106005 => 2 MNXM1105935 in the cytosol_12. MNXR190172_c12, encoded by HLV32_RS00525 or HLV32_RS01995 or HLV32_RS04315 or HLV32_RS06300 or HLV32_RS06910 or HLV32_RS07935 or HLV32_RS08205 or HLV32_RS10980 or HLV32_RS11335 or HLV32_RS11835.
- H2O + MNXM726888 => 2 MNXM1105026 in the cytosol_12. MNXR146825_c12, encoded by HLV32_RS02805.
- H2O + MNXM726888 => 2 MNXM1137670 in the cytosol_12. MNXR151542_c12, no gene assigned.
- H2O + MNXM1287 => MNXM741173 + MNXM39 in the cytosol_12. MNXR101945_c12, encoded by HLV32_RS02570.
- H2O + MNXM1104180 => MNXM1137670 + MNXM729613 in the cytosol_12. MNXR146419_c12, encoded by HLV32_RS08590.
- MNXM2011 => H2O + MNXM440 in the cytosol_12. MNXR138045_c12, encoded by HLV32_RS08020 or HLV32_RS08025.
- H2O + MNXM1106813 => MNXM9 + MNXM1104434 in the cytosol_12. MNXR189045_c12, encoded by HLV32_RS00960 and HLV32_RS00955.
- H2O + MNXM1104434 => MNXM1137670 + MNXM1108176 in the cytosol_12. MNXR132724_c12, encoded by HLV32_RS09365.
- H2O + MNXM1104434 => MNXM1105027 + MNXM1108176 in the cytosol_12. MNXR189695_c12, encoded by HLV32_RS02545 or HLV32_RS10415.
- H2O + MNXM1104434 => MNXM112 + MNXM1105027 in the cytosol_12. MNXR173466_c12, encoded by HLV32_RS08065.
- H2O + MNXM1104434 => MNXM112 + MNXM1105026 in the cytosol_12. MNXR173471_c12, encoded by HLV32_RS02545 or HLV32_RS07465 or HLV32_RS07765 or HLV32_RS07610 or HLV32_RS08420 or HLV32_RS10415.
- H2O + MNXM164994 => MNXM26 + MNXM644 in the cytosol_12. MNXR95477_c12, encoded by HLV32_RS00215.
- H2O + MNXM3867 => MNXM9 + MNXM526 in the cytosol_12. MNXR105353_c12, encoded by HLV32_RS01070.
- H2O + MNXM1106813 => MNXM1103987 + MNXM1105026 in the cytosol_12. MNXR148076_c12, encoded by HLV32_RS06770.
- H2O + MNXM1104521 => MNXM1105934 + MNXM729462 in the cytosol_12. MNXR148588_c12, encoded by HLV32_RS00825.
- H2O + MNXM734902 => MNXM1105026 + MNXM1103441 in the cytosol_12. MNXR148978_c12, encoded by HLV32_RS11080.
- H2O + MNXM1103327 => MNXM1137670 + MNXM1107777 in the cytosol_12. MNXR190732_c12, encoded by HLV32_RS00265.
- H2O + MNXM1104127 => MNXM1108176 + MNXM1104129 in the cytosol_12. MNXR149128_c12, encoded by HLV32_RS00525 or HLV32_RS01995 or HLV32_RS04315 or HLV32_RS06300 or HLV32_RS06910 or HLV32_RS07935 or HLV32_RS08205 or HLV32_RS10980 or HLV32_RS11335 or HLV32_RS11835.
- H2O + MNXM1104129 => MNXM732114 + MNXM1105934 in the cytosol_12. MNXR148201_c12, encoded by HLV32_RS10965 or HLV32_RS10950.
- H2O + MNXM732114 => MNXM112 + MNXM728861 in the cytosol_12. MNXR134360_c12, encoded by HLV32_RS10985.
- H2O + MNXM732114 => MNXM1108176 + MNXM728861 in the cytosol_12. MNXR148116_c12, encoded by HLV32_RS06930.
- H2O + MNXM732114 => MNXM1108175 + MNXM728861 in the cytosol_12. MNXR173333_c12, no gene assigned.
- H2O + MNXM1104129 => MNXM732114 + MNXM2543 in the cytosol_12. MNXR173336_c12, no gene assigned.
- H2O + MNXM3356 => MNXM1855 + MNXM1105856 in the cytosol_12. MNXR109345_c12, encoded by HLV32_RS00875.
- MNXM1107905 => MNXM13 + MNXM1106156 in the cytosol_12. MNXR191991_c12, encoded by HLV32_RS09365 or HLV32_RS12160.
- H2O + MNXM1545 => MNXM729302 + MNXM1122 in the cytosol_12. MNXR109682_c12, encoded by HLV32_RS01360.
- H2O + MNXM731053 => MNXM1137670 + MNXM162349 in the cytosol_12. MNXR135237_c12, encoded by HLV32_RS10945 or HLV32_RS11760.
- H2O + MNXM734337 => MNXM741173 + MNXM726751 in the cytosol_12. MNXR135277_c12, encoded by HLV32_RS01960 or HLV32_RS05320 or HLV32_RS10385 or HLV32_RS11505.
- H2O + MNXM97270 => MNXM490899 + MNXM728358 in the cytosol_12. MNXR148549_c12, encoded by HLV32_RS00965.
- H2O + MNXM7214 => MNXM1137670 + MNXM728224 in the cytosol_12. MNXR149043_c12, encoded by HLV32_RS11690.
- MNXM5389 => H2O + MNXM5959 in the cytosol_12. MNXR94878_c12, encoded by HLV32_RS11140.
- MNXM5390 => H2O + MNXM5960 in the cytosol_12. MNXR94880_c12, encoded by HLV32_RS11140.
- MNXM6556 => H2O + MNXM5961 in the cytosol_12. MNXR94882_c12, encoded by HLV32_RS11140.
- MNXM735183 => H2O + MNXM728720 in the cytosol_12. MNXR152631_c12, encoded by HLV32_RS11140.
- MNXM6557 => H2O + MNXM5958 in the cytosol_12. MNXR94884_c12, encoded by HLV32_RS11140.
- H2O + MNXM5970 => MNXM1104679 + MNXM88342 in the cytosol_12. MNXR189594_c12, encoded by HLV32_RS08860.
- H2O + MNXM162484 => MNXM1 + MNXM236 + MNXM740696 in the cytosol_12. MNXR136038_c12, encoded by HLV32_RS06820.
- H2O + MNXM1103962 => 2 MNXM1 + MNXM727276 + MNXM2976 in the cytosol_12. MNXR188754_c12, no gene assigned.
- H2O + MNXM735506 => 2 MNXM1 + MNXM727276 + MNXM1108069 in the cytosol_12. MNXR153474_c12, no gene assigned.
- H2O + MNXM741812 => 2 MNXM1 + MNXM727276 + MNXM1108303 in the cytosol_12. MNXR153479_c12, no gene assigned.
- H2O + MNXM1105681 => 2 MNXM1 + MNXM727276 + MNXM727959 in the cytosol_12. MNXR191312_c12, no gene assigned.
- H2O + MNXM1104071 => 2 MNXM1 + MNXM727276 + MNXM3995 in the cytosol_12. MNXR190990_c12, no gene assigned.
- H2O + MNXM1104037 => 2 MNXM1 + MNXM727276 + MNXM5607 in the cytosol_12. MNXR189199_c12, no gene assigned.
- H2O + MNXM1104493 => 2 MNXM1 + MNXM727276 + MNXM1107770 in the cytosol_12. MNXR146771_c12, encoded by HLV32_RS01315.
- H2O + MNXM1106005 => 2 MNXM2138 in the cytosol_12. MNXR173074_c12, encoded by HLV32_RS00525 or HLV32_RS01995 or HLV32_RS04315 or HLV32_RS06300 or HLV32_RS06910 or HLV32_RS07935 or HLV32_RS08205 or HLV32_RS10980 or HLV32_RS11335 or HLV32_RS11835.
- H2O + MNXM726890 => 2 MNXM1105026 in the cytosol_12. MNXR146826_c12, encoded by HLV32_RS02185 or HLV32_RS02090 or HLV32_RS04005 or HLV32_RS12120.
- H2O + MNXM726889 => 2 MNXM1105027 in the cytosol_12. MNXR173093_c12, encoded by HLV32_RS00110 and HLV32_RS00095 or HLV32_RS01005.
- H2O + MNXM1104180 => MNXM1105026 + MNXM729613 in the cytosol_12. MNXR173117_c12, encoded by HLV32_RS02185 or HLV32_RS02090 or HLV32_RS04005 or HLV32_RS12120.
- H2O + MNXM1104180 => MNXM1105027 + MNXM729613 in the cytosol_12. MNXR173118_c12, encoded by HLV32_RS02170 or HLV32_RS05230.
- H2O + MNXM1104180 => MNXM1105027 + MNXM1105810 in the cytosol_12. MNXR146364_c12, encoded by HLV32_RS00215.
- H2O + MNXM1107797 => MNXM1105856 + MNXM1105026 in the cytosol_12. MNXR173123_c12, encoded by HLV32_RS03150.
- H2O + MNXM734837 => MNXM112 + MNXM1105026 in the cytosol_12. MNXR166555_c12, encoded by HLV32_RS10780.
- H2O + MNXM1104521 => MNXM729462 + MNXM2543 in the cytosol_12. MNXR169131_c12, no gene assigned.
- H2O + MNXM7214 => MNXM1105026 + MNXM728224 in the cytosol_12. MNXR173405_c12, encoded by HLV32_RS00525 or HLV32_RS01995 or HLV32_RS04315 or HLV32_RS06300 or HLV32_RS06910 or HLV32_RS07935 or HLV32_RS08205 or HLV32_RS10980 or HLV32_RS11335 or HLV32_RS11835.